Peptidoglycan biosynthesis in Parageobacillus toebii
Subsystem of Parageobacillus_toebii_MAG_02_testmultiplegenomes (TheMEMOLab/SalmonMicrobialGenomeAtlas_SMGA), a genome-scale metabolic model of Parageobacillus toebii. It holds 7 reactions and 9 genes.
The model file names no subsystems; reactions are grouped by the subsystem or pathway that their identifiers have in BiGG, VMH, KEGG or MetaCyc, so a group may be only a fragment of its pathway.

reaction | equation | compartment | EC | gene rule | PMID
R_rxn03141: UDP N acetylmuramoyl L alanyl D glutamyl L lysine alanyl D alanine | ATP + D-Alanyl-D-alanine + UDP-N-acetylmuramoyl-L-alanyl-gamma-D-glutamyl-L-lysine => H+ + ADP + Phosphate + UDP-N-acetylmuramoyl-L-alanyl-gamma-D-glutamyl-L-lysyl-D-alanyl-D-alanine | cytosol | 6.3.2.10 | Parageobacillus_toebii_MAG_02__testmultiplegenomes.RAST.CDS.1569 | -
R_rxn03903: UDPMurAcoyl L Ala D gamma Glu L Lys D Ala D Ala undecaprenyl phosphate phospho N acetylmuramoyl pentapeptide transferase | UDP-N-acetylmuramoyl-L-alanyl-gamma-D-glutamyl-L-lysyl-D-alanyl-D-alanine + Undecaprenyl phosphate <=> UMP + Undecaprenyl-diphospho-N-acetylmuramoyl-L-alanyl-gamma-D-glutamyl-L-lysyl-D-alanyl-D-alanine | cytosol | 2.7.8.13 | Parageobacillus_toebii_MAG_02__testmultiplegenomes.RAST.CDS.2766 | -
R_rxn03933: UDP N acetyl D glucosamine N acetyl alpha D muramyloyl L Ala gamma D Glu L Lys D Ala D Ala diphosphoundecaprenol 4 beta N acetylglucosaminlytransferase | UDP-N-acetyl-D-glucosamine + Undecaprenyl-diphospho-N-acetylmuramoyl-L-alanyl-gamma-D-glutamyl-L-lysyl-D-alanyl-D-alanine <=> UDP + Undecaprenyl-diphospho-N-acetylmuramoyl-(N-acetylglucosamine)-L-alanyl-gamma-D-glutamyl-L-lysyl-D-alanyl-D-alanine | cytosol | 2.4.1.227 | Parageobacillus_toebii_MAG_02__testmultiplegenomes.RAST.CDS.1574 | -
R_rxn03407: Undecaprenyl diphospho N acetylmuramoyl N acetylglucosamine L alanyl gamma D glutamyl L lysyl D alanyl D alanine ammonia ligase ADP forming | ATP + Ammonium + Undecaprenyl-diphospho-N-acetylmuramoyl-(N-acetylglucosamine)-L-alanyl-gamma-D-glutamyl-L-lysyl-D-alanyl-D-alanine => H+ + ADP + Phosphate + Undecaprenyl-diphospho-N-acetylmuramoyl-(N-acetylglucosamine)-L-alanyl-D-isoglutaminyl-L-lysyl-D-alanyl-D-alanine | cytosol | 6.3.5.- | Parageobacillus_toebii_MAG_02__testmultiplegenomes.RAST.CDS.2017 or Parageobacillus_toebii_MAG_02__testmultiplegenomes.RAST.CDS.1943 or Parageobacillus_toebii_MAG_02__testmultiplegenomes.RAST.CDS.2217 | -
R_rxn03904: UDP N acetylmuramoyl L alanyl gamma D glutamyl meso 2 6 diaminopimeloyl D alanyl D alanine undecaprenyl phosphate phospho N acetylmuramoyl pentapeptide transferase | UDP-N-acetylmuramoyl-L-alanyl-D-glutamyl-meso-2,6-diaminopimeloyl-D-alanyl-D-alanine + Undecaprenyl phosphate <=> UMP + Undecaprenyl-diphospho-N-acetylmuramoyl-L-alanyl-D-glutamyl-meso-2,6-diaminopimeloyl-D-alanyl-D-alanine | cytosol | 2.7.8.13 | Parageobacillus_toebii_MAG_02__testmultiplegenomes.RAST.CDS.2766 | -
R_rxn03408: UDP N acetyl D glucosamine undecaprenyl diphospho N acetylmuramoyl L alanyl gamma D glutamyl meso 2 6 diaminopimeloyl D alanyl D alanine 4 beta N acetylglucosaminlytransferase | UDP-N-acetyl-D-glucosamine + Undecaprenyl-diphospho-N-acetylmuramoyl-L-alanyl-D-glutamyl-meso-2,6-diaminopimeloyl-D-alanyl-D-alanine <=> UDP + Undecaprenyl-diphospho-N-acetylmuramoyl-(N-acetylglucosamine)-L-ala-D-glu-meso-2,6-diaminopimeloyl-D-ala-D-ala | cytosol | 2.4.1.227 | Parageobacillus_toebii_MAG_02__testmultiplegenomes.RAST.CDS.1574 | -
R_rxn03901: undecaprenyl diphosphate phosphohydrolase | H2O + Undecaprenyl diphosphate => 2 H+ + Phosphate + Undecaprenyl phosphate | cytosol | 3.6.1.27 | Parageobacillus_toebii_MAG_02__testmultiplegenomes.RAST.CDS.3426 or Parageobacillus_toebii_MAG_02__testmultiplegenomes.RAST.CDS.1024 or Parageobacillus_toebii_MAG_02__testmultiplegenomes.RAST.CDS.2552 | -